SRR9220645.asm1 (Gibbons-Lab/2021_microbiome_course_data): Lipid Metabolism
Organism: an organism or community that the file does not name
12 reactions and 7 genes.
The model file names no subsystems; reactions are grouped by the subsystem or pathway that their identifiers have in BiGG, VMH, KEGG or MetaCyc, so a group may be only a fragment of its pathway.

1. 3-Methyl-2-oxopentanoate:lipoamide oxidoreductase(decarboxylating and acceptor-2-methylpropanoylating) (3M2OPLOXRD), EC 1.2.4.4
   (S)-3-Methyl-2-oxopentanoate + H+ + Lipoamide => S-(2-Methylbutanoyl)-dihydrolipoamide + CO2  (cytosol)
   Genes: k141_144_55 and k141_144_56

2. S-2-methylbutanoyl-CoA enzyme N6-dihydrolipoyllysine (BKDC1)
   S-(2-Methylbutanoyl)-dihydrolipoamide + CoA <=> 2-Methylbutanoyl-CoA + Dihydrolipoamide  (cytosol)

3. 2-methylpropanoyl-CoA enzyme N6-dihydrolipoyllysine (AT_MBD2)
   Dihydrolipoamide + Isobutyryl-CoA <=> S-(2-Methylpropanoyl)-dihydrolipoamide + CoA + H+  (cytosol)

4. BKDA2
   3-Methyl-2-oxobutanoate + Lipoamide => S-(2-Methylpropanoyl)-dihydrolipoamide + CO2  (cytosol)
   Genes: k141_144_55 and k141_144_56

5. Transport by Glut-5 Transporter into Extracellular Space (GLCRt1)
   D-Glucarate [extracellular space] <=> D-Glucarate [cytosol]

6. Glycerate kinase (GLYCK_1)
   ATP + (R)-Glycerate => 3-Phospho-D-glycerate + ADP + H+  (cytosol)
   Genes: k141_142_3

7. Glycerophosphodiester phosphodiesterase (Glycerophosphocholine) (GPDDA1_1)
   Sn-Glycero-3-phosphocholine + H2O => Choline + Glycerol 3-phosphate + H+  (extracellular space)
   Genes: k141_198_4 or k141_81_4

8. Glycerophosphodiester phosphodiesterase (Glycerophosphoethanolamine) (GPDDA2_1)
   Glycerophosphoglycerol + H2O => Glycerol 3-phosphate + Glycerol + H+  (extracellular space)
   Genes: k141_198_4 or k141_81_4

9. Glycerophosphodiester phosphodiesterase (Glycerophosphoserine) (GPDDA3_1)
   Glycerophosphoserine + H2O => Glycerol 3-phosphate + H+ + L-Serine  (extracellular space)
   Genes: k141_198_4 or k141_81_4

10. Glycerophosphodiester phosphodiesterase (Glycerophosphoglycerol) (GPDDA4_1)
   Glycerophosphoglycerol [extracellular space] + H2O [cytosol] => Glycerol 3-phosphate [cytosol] + Glycerol [cytosol] + H+ [cytosol]
   Genes: k141_198_4 or k141_81_4

11. Glycerol kinase (reversible) (GLYK1)
   ATP + Glycerol => ADP + Glycerol 3-phosphate + H+  (cytosol)
   Genes: k141_98_6

12. NAD diphosphatase, peroxisomal (NADDPp_1)
   H2O + NAD+ <=> AMP + NMN + 2 H+  (cytosol)
   Genes: k141_169_20

Genes: k141_144_55, k141_144_56, k141_142_3, k141_98_6, k141_198_4, k141_81_4, k141_169_20